Pyruvate metabolism in Escherichia coli B185
Subsystem of AGORA2 Escherichia coli B185, a genome-scale metabolic model of Escherichia coli B185, version 2.01. It holds 33 reactions and 69 genes.

1. aldehyde dehydrogenase (aminoacetaldehyde, nad[c]) (AACGLYDH), EC 1.2.1.3
   Aminoacetaldehyde + Water + Nicotinamide adenine dinucleotide ⇌ Glycine + 2 proton + Nicotinamide adenine dinucleotide - reduced  (cytosol)
   Genes: WP_001075665.1 or WP_000153502.1 or WP_000115907.1 or WP_001308132.1

2. (R)-Acetoin racemase (ACTNR)
   (R)-Acetoin ⇌ (S)-Acetoin  (cytosol)
   Genes: WP_000729928.1 or ECDG_RS06475 or ECDG_RS05770 or WP_000816280.1

3. 2-Oxogluterate synthase (AKGS), EC 1.2.4.2, 1.8.1.4, 2.3.1.61
   Carbon dioxide + Nicotinamide adenine dinucleotide - reduced + Succinyl-CoA → 2-Oxoglutarate + Coenzyme A + Nicotinamide adenine dinucleotide  (cytosol)
   Genes: ECDG_RS20070 or ECDG_RS20065

4. alcohol dehydrogenase (glycerol) (ALCD19), EC 1.1.1.1
   D-Glyceraldehyde + proton + Nicotinamide adenine dinucleotide - reduced ⇌ Glycerol + Nicotinamide adenine dinucleotide  (cytosol)
   Genes: WP_001058802.1 or ECDG_RS17520 or WP_000645209.1 or ECDG_RS05270 or ECDG_RS01705 or ECDG_RS16060 or ECDG_RS22155

5. Lactaldehyde Dehydrogenase (LCADi), EC 1.2.1.22
   Water + (S)-lactaldehyde + Nicotinamide adenine dinucleotide → 2 proton + L-lactate + Nicotinamide adenine dinucleotide - reduced  (cytosol)
   Genes: ECDG_RS05280 or ECDG_RS16370

6. S lactate acetaldehyde lyase formate forming (LACL)
   L-lactate → Acetaldehyde + Formate  (cytosol)
   Genes: ECDG_RS01255

7. acetaldehyde dehydrogenase (acetylating) (ACALD), EC 1.2.1.10
   Acetaldehyde + Coenzyme A + Nicotinamide adenine dinucleotide ⇌ Acetyl-CoA + proton + Nicotinamide adenine dinucleotide - reduced  (cytosol)
   Genes: ECDG_RS17520 or WP_000044330.1 or ECDG_RS11675

8. Acetyl-CoA:carbon-dioxide ligase (ADP-forming) (ACCOACL), EC 6.4.1.2
   Acetyl-CoA + Carboxybiotin-carboxyl-carrier protein → Holocarboxylase (biotin covalent bound to Lys residue of apoC) + Malonyl-CoA  (cytosol)
   Genes: ECDG_RS12230 and ECDG_RS00180

9. Pyruvate-flavodoxin oxidoreductase (EC 1.2.7.-) (POR4), EC 1.2.7.1
   Acetyl-CoA + Carbon dioxide + Reduced ferredoxin ⇌ Coenzyme A + Oxidized ferredoxin + proton + Pyruvate  (cytosol)
   Genes: ECDG_RS16475

10. 2-aceto-2-hydroxybutanoate synthase (ACHBS), EC 2.2.1.6
   2-Oxobutanoate + proton + Pyruvate → (S)-2-Aceto-2-hydroxybutanoate + Carbon dioxide  (cytosol)
   Genes: WP_000168462.1 or WP_000751616.1

11. 4-hydroxy-2-oxohexanoate pyruvate-lyase (propanal-forming) (HOHPL)
   Propanal + Pyruvate ⇌ 4-Hydroxy-2-oxohexanoate  (cytosol)
   Genes: WP_001013505.1 or ECDG_RS22020

12. D-Lactate Dehydrogenase (LDH_D), EC 1.1.1.28
   D-lactate + Nicotinamide adenine dinucleotide ⇌ proton + Nicotinamide adenine dinucleotide - reduced + Pyruvate  (cytosol)
   Genes: (ECDG_RS13165 or WP_000097359.1 or ECDG_RS16460) or (ECDG_RS13165 or ECDG_RS16460 or WP_000097359.1)

13. pyruvate formate lyase (PFL), EC 2.3.1.54
   Coenzyme A + Pyruvate → Acetyl-CoA + Formate  (cytosol)
   Genes: (ECDG_RS07630 or ECDG_RS19560 or ECDG_RS03205) or (ECDG_RS19555 or ECDG_RS19145 or ECDG_RS03200)

14. phosphotransacetylase (PTAr), EC 2.3.1.8
   Acetyl-CoA + hydrogenphosphate ⇌ Acetyl phosphate + Coenzyme A  (cytosol)
   Genes: ECDG_RS12315 or WP_000582998.1 or WP_000086716.1

15. acetate kinase (ACKr), EC 2.7.2.1
   Acetate + ATP ⇌ Acetyl phosphate + ADP  (cytosol)
   Genes: (ECDG_RS07625 or WP_000095707.1 or ECDG_RS12320) or (WP_001297162.1 or ECDG_RS07625)

16. acylphosphatase (2) (ACYP_2), EC 3.6.1.7
   Acetyl phosphate + Water → Acetate + proton + hydrogenphosphate  (cytosol)
   Genes: ECDG_RS18815

17. Pyrophosphate:acetate phosphotransferase (PPIACPT)
   Acetate + Diphosphate → Acetyl phosphate + hydrogenphosphate  (cytosol)
   Genes: ECDG_RS22165 or WP_000855388.1 or ECDG_RS21195 or WP_000661622.1

18. Formate-hydrogen lyase (FHL), EC 1.2.1.2, 1.12.1.2
   Formate + proton → Carbon dioxide + Hydrogen  (cytosol)

19. pyruvate oxidase (POX), EC 1.2.2.2
   Water + Pyruvate + Ubiquinone-8 → Acetate + Carbon dioxide + Ubiquinol-8  (cytosol)
   Genes: ECDG_RS19290

20. pyruvate oxidase (PYROX), EC 1.2.3.3
   proton + O2 + hydrogenphosphate + Pyruvate → Acetyl phosphate + Carbon dioxide + Hydrogen peroxide  (cytosol)
   Genes: WP_000815361.1

21. L-Lactate dehydrogenase, irreversible (L_LACD)
   2 Ferricytochrome c + L-lactate → 2 Ferrocytochrome C + 2 proton + Pyruvate  (cytosol)
   Genes: ECDG_RS05145

22. L-Lactate dehydrogenase (ubiquinone) (L_LACD2), EC 1.1.2.3
   L-lactate + Ubiquinone-8 → Pyruvate + Ubiquinol-8  (cytosol)
   Genes: ECDG_RS05145

23. L-Lactate dehydrogenase (menaquinone) (L_LACD3), EC 1.1.2.3
   L-lactate + Menaquinone 8 → Menaquinol 8 + Pyruvate  (cytosol)
   Genes: ECDG_RS05145

24. Lactaldehyde reductase (glycolaldehyde) (LCAR2)
   glycolaldehyde + proton + Nicotinamide adenine dinucleotide - reduced ⇌ 1,2-Ethanediol + Nicotinamide adenine dinucleotide  (cytosol)
   Genes: ECDG_RS10045 or WP_000013605.1

25. Malic Enzyme (NADP) (ME2), EC 1.1.1.40
   L-malate + Nicotinamide adenine dinucleotide phosphate → Carbon dioxide + Nicotinamide adenine dinucleotide phosphate - reduced + Pyruvate  (cytosol)
   Genes: ECDG_RS11635

26. Dihydroxyacetone phosphotransferase (DHAPT), EC 2.7.1.121
   glycerone + Phosphoenolpyruvate → Dihydroxyacetone phosphate + Pyruvate  (cytosol)
   Genes: ECDG_RS17720 or ECDG_RS17720 or ECDG_RS17720 or ECDG_RS17715 or ECDG_RS17720 or ECDG_RS17710

27. Methylglyoxal Synthase (MGSA), EC 4.2.3.3
   Dihydroxyacetone phosphate → methylglyoxal + hydrogenphosphate  (cytosol)
   Genes: WP_000424181.1 or ECDG_RS18840

28. Lactoylglutathione Lyase (LGTHL), EC 4.4.1.5
   Reduced glutathione + methylglyoxal → (R)-S-lactoylglutathionate(1-)  (cytosol)
   Genes: ECDG_RS15400 or WP_001237796.1

29. Hydroxyacylglutathione Hydrolase (GLYOX), EC 3.1.2.6
   Water + (R)-S-lactoylglutathionate(1-) → Reduced glutathione + proton + D-lactate  (cytosol)
   Genes: ECDG_RS22680 or WP_001052723.1

30. D-Lactate dehydrogenase irreversible (D_LACD), EC 1.1.2.4, 1.1.2.5
   2 Ferricytochrome c + D-lactate → 2 Ferrocytochrome C + 2 proton + Pyruvate  (cytosol)
   Genes: ECDG_RS13165 or WP_000097359.1 or ECDG_RS16460

31. D-lactate dehydrogenase (LDH_D2), EC 1.1.2.4
   D-lactate + Ubiquinone-8 → Pyruvate + Ubiquinol-8  (cytosol)
   Genes: ECDG_RS13165 or ECDG_RS16460 or WP_000097359.1

32. phosphoenolpyruvate carboxylase (PPC), EC 4.1.1.31
   Carbon dioxide + Water + Phosphoenolpyruvate → proton + Oxaloacetate + hydrogenphosphate  (cytosol)
   Genes: WP_001005579.1 or ECDG_RS03180

33. Pyrophosphate:oxaloacetate carboxy-lyase (transphosphorylating) (PPIOAACL)
   Oxaloacetate + Diphosphate → Carbon dioxide + Phosphoenolpyruvate + hydrogenphosphate  (cytosol)
   Genes: WP_000122063.1 or ECDG_RS09425

Genes: WP_001075665.1, WP_000153502.1, WP_000115907.1, WP_001308132.1, ECDG_RS17520, WP_000044330.1, ECDG_RS11675, ECDG_RS12230, ECDG_RS00180, WP_000168462.1, WP_000751616.1, ECDG_RS07625, WP_000095707.1, ECDG_RS12320, WP_001297162.1, WP_000729928.1, ECDG_RS06475, ECDG_RS05770, WP_000816280.1, ECDG_RS18815, ECDG_RS20070, ECDG_RS20065, WP_001058802.1, WP_000645209.1, ECDG_RS05270, ECDG_RS01705, ECDG_RS16060, ECDG_RS22155, ECDG_RS17720, ECDG_RS17715, ECDG_RS17710, ECDG_RS13165, WP_000097359.1, ECDG_RS16460, ECDG_RS22680, WP_001052723.1, WP_001013505.1, ECDG_RS22020, ECDG_RS01255, ECDG_RS05280, ECDG_RS16370, ECDG_RS10045, WP_000013605.1, ECDG_RS15400, WP_001237796.1, ECDG_RS05145, ECDG_RS11635, WP_000424181.1, ECDG_RS18840, ECDG_RS07630, ECDG_RS19560, ECDG_RS03205, ECDG_RS19555, ECDG_RS19145, ECDG_RS03200, ECDG_RS16475, ECDG_RS19290, WP_001005579.1, ECDG_RS03180, ECDG_RS22165, WP_000855388.1, ECDG_RS21195, WP_000661622.1, WP_000122063.1, ECDG_RS09425, ECDG_RS12315, WP_000582998.1, WP_000086716.1, WP_000815361.1